Galactose metabolism in an organism or community that the file does not name
Subsystem of SRR9219895.asm1 (Gibbons-Lab/2021_microbiome_course_data), a genome-scale metabolic model of an organism or community that the file does not name. It holds 6 reactions and 5 genes.
The model file names no subsystems; reactions are grouped by the subsystem or pathway that their identifiers have in BiGG, VMH, KEGG or MetaCyc, so a group may be only a fragment of its pathway.

1. CT6PT
   CTP + D-Tagatose 6-phosphate -> CDP + H+ + D-Tagatose 1,6-biphosphate  (cytosol)
   Genes: k141_61_2

2. Aldose 1-epimerase (galactose), EC 5.1.3.3
   Beta D-Galactose -> D-Galactose  (cytosol)
   Genes: k141_33_42
   Rhea 28675, 28676; MetaNetX MNXR99987

3. Galactose 1 phosphate uridylyltransferase, EC 2.7.7.10, 2.7.7.64
   Alpha-D-Galactose 1-phosphate + H+ + UTP <-> Diphosphate + UDPgalactose  (cytosol)
   Genes: k141_172_5
   Rhea 14209, 14210; KEGG R00502; MetaNetX MNXR100014

4. IT6PT
   ITP + D-Tagatose 6-phosphate -> H+ + IDP + D-Tagatose 1,6-biphosphate  (cytosol)
   Genes: k141_171_92

5. Raffinose galactohydrolase, EC 3.2.1.22
   H2O + Raffinose -> D-Galactose + Sucrose  (cytosol)
   Genes: k141_114_29
   KEGG R01103, R06070; MetaNetX MNXR103419

6. UT6PT
   D-Tagatose 6-phosphate + UTP -> H+ + D-Tagatose 1,6-biphosphate + UDP  (cytosol)
   Genes: k141_61_2

Genes: k141_61_2, k141_33_42, k141_172_5, k141_171_92, k141_114_29